SRR9275479.asm1 (Gibbons-Lab/2021_microbiome_course_data): Aromatic Compounds Degradation, B Ketoadipate pathway
Organism: an organism or community that the file does not name
4 reactions and 1 gene.
The model file names no subsystems; reactions are grouped by the subsystem or pathway that their identifiers have in BiGG, VMH, KEGG or MetaCyc, so a group may be only a fragment of its pathway.

reaction | equation | compartment | EC | gene rule | PMID
OXOAEL: 3-oxoadipate enol-lactone hydrolase | 5-Oxo-4,5-dihydrofuran-2-acetate + H2O => 3-Oxoadipate + H+ | cytosol | 3.1.1.24 | - | -
3OADPCOAT: 3-oxoadipate CoA-transferase | 3-Oxoadipate + Succinyl-CoA => 3-Oxoadipyl-CoA + Succinate | cytosol | 2.8.3.6 | - | -
PCADYOX: Protocatechuate 3 4 dioxygenase | 3,4-Dihydroxybenzoate + O2 => Cis,cis-Butadiene-1,2,4-tricarboxylate + 2 H+ | cytosol | 1.13.11.3 | - | -
MUCCY_kt: 3 carboxy cis cis muconate cycloisomerase | Cis,cis-Butadiene-1,2,4-tricarboxylate + H+ => 4-Carboxymuconolactone | cytosol | 5.5.1.2 | k141_28_72 | -